Pentose phosphate pathway in Lentilactobacillus parabuchneri
Subsystem of Lactobacillus parabuchneri strain FAM23168 (Tjmoutinho/Lactobacillus), a genome-scale metabolic model of Lentilactobacillus parabuchneri. It holds 16 reactions and 26 genes.
The model file names no subsystems; reactions are grouped by the subsystem or pathway that their identifiers have in BiGG, VMH, KEGG or MetaCyc, so a group may be only a fragment of its pathway.

1. beta-D-Glucose:NAD+ 1-oxoreductase, EC 1.1.1.118, 1.1.1.47
   NAD + beta-D-Glucose <-> NADH + H+ + Gluconolactone  (cytosol)
   Genes: 152331_._22_._peg_._758 or 152331_._22_._peg_._758

2. beta-D-Glucose:NADP+ 1-oxoreductase, EC 1.1.1.119, 1.1.1.47
   NADP + beta-D-Glucose <-> NADPH + H+ + Gluconolactone  (cytosol)
   Genes: 152331_._22_._peg_._758 or 152331_._22_._peg_._758

3. ATP:D-ribose 5-phosphotransferase, EC 2.7.1.15
   ATP + D-Ribose <-> ADP + H+ + ribose-5-phosphate  (cytosol)
   Genes: 152331_._22_._peg_._823 or 152331_._22_._peg_._829 or 152331_._22_._peg_._99

4. ATP:D-ribose-5-phosphate diphosphotransferase, EC 2.7.6.1
   ATP + ribose-5-phosphate <-> AMP + H+ + PRPP  (cytosol)
   Genes: 152331_._22_._peg_._102 or 152331_._22_._peg_._1651

5. D-Ribose 1,5-phosphomutase, EC 5.4.2.2, 5.4.2.7
   Ribose 1-phosphate <-> ribose-5-phosphate  (cytosol)
   Genes: (152331_._22_._peg_._1563 or 152331_._22_._peg_._262) or 152331_._22_._peg_._1908

6. ATP:2-dehydro-3-deoxy-D-gluconate 6-phosphotransferase, EC 2.7.1.178, 2.7.1.45
   ATP + 2-keto-3-deoxygluconate <-> ADP + H+ + 2-Keto-3-deoxy-6-phosphogluconate  (cytosol)
   Genes: 152331_._22_._peg_._1191 or 152331_._22_._peg_._334

7. 2-dehydro-3-deoxy-D-gluconate-6-phosphate D-glyceraldehyde-3-phosphate-lyase, EC 4.1.2.-, 4.1.2.14
   2-Keto-3-deoxy-6-phosphogluconate <-> Pyruvate + Glyceraldehyde3-phosphate  (cytosol)
   Genes: (152331_._22_._peg_._215 or 152331_._22_._peg_._808 or 152331_._22_._peg_._859) and (152331_._22_._peg_._215 or 152331_._22_._peg_._808 or 152331_._22_._peg_._859)

8. 2-deoxy-D-ribose-5-phosphate acetaldehyde-lyase (D-glyceraldehyde-3-phosphate-forming), EC 4.1.2.4
   deoxyribose-5-phosphate <-> Acetaldehyde + Glyceraldehyde3-phosphate  (cytosol)
   Genes: 152331_._22_._peg_._1562 or 152331_._22_._peg_._827

9. 2-Deoxy-D-ribose 1-phosphate 1,5-phosphomutase, EC 5.4.2.7
   deoxyribose-1-phosphate <-> deoxyribose-5-phosphate  (cytosol)
   Genes: 152331_._22_._peg_._1563 or 152331_._22_._peg_._262

10. Deoxyribokinase, EC 2.7.1.15
   ADP + H+ + deoxyribose-5-phosphate <-> ATP + Thyminose  (cytosol)
   Genes: 152331_._22_._peg_._823 or 152331_._22_._peg_._829 or 152331_._22_._peg_._99

11. ATP:D-Gluconate 6-phosphotransferase, EC 2.7.1.12
   ATP + GLCN <-> ADP + H+ + 6-Phospho-D-gluconate  (cytosol)
   Genes: (152331_._22_._peg_._1128 or 152331_._22_._peg_._1585) or (152331_._22_._peg_._1128 or 152331_._22_._peg_._1585)

12. 6-Phospho-D-gluconate:NADP+ 2-oxidoreductase (decarboxylating), EC 1.1.1.351, 1.1.1.44
   NADP + 6-Phospho-D-gluconate -> NADPH + CO2 + D-Ribulose5-phosphate  (cytosol)
   Genes: 152331_._22_._peg_._1116 or 152331_._22_._peg_._32

13. D-Ribulose-5-phosphate 3-epimerase, EC 5.1.3.1
   D-Ribulose5-phosphate <-> D-Xylulose5-phosphate  (cytosol)
   Genes: 152331_._22_._peg_._2029

14. D-Xylulose 5-phosphate D-glyceraldehyde-3-phosphate-lyase (adding phosphate; acetyl-phosphate-forming), EC 4.1.2.22, 4.1.2.9
   Phosphate + D-Xylulose5-phosphate -> H2O + Glyceraldehyde3-phosphate + Acetylphosphate  (cytosol)
   Genes: 152331_._22_._peg_._1254 or 152331_._22_._peg_._8

15. beta-D-Glucose-6-phosphate:NADP+ 1-oxoreductase, EC 1.1.1.49
   NADP + beta-D-Glucose 6-phosphate <-> NADPH + H+ + 6-phospho-D-glucono-1-5-lactone  (cytosol)
   Genes: 152331_._22_._peg_._31

16. 6-Phospho-D-glucono-1,5-lactone lactonohydrolase, EC 3.1.1.31
   H2O + 6-phospho-D-glucono-1-5-lactone -> H+ + 6-Phospho-D-gluconate  (cytosol)
   Genes: 152331_._22_._peg_._1232 or 152331_._22_._peg_._875